all_models_refined (auz107/DS_Lab): Oxidative Phosphorylation
Organism: Salmonella enterica
56 reactions and 106 genes.

1. ATP synthase four protons for one ATP  periplasm (ATPS4rpp), EC 3.6.3.14
   ADP [cytosol] + Phosphate [cytosol] + 4 H [periplasm] <=> H2O [cytosol] + 3 H [cytosol] + ATP [cytosol]
   Genes: ((STM3869 and STM3870 and STM3871) and (STM3864 and STM3865 and STM3866 and STM3867 and STM3868)) or ((STM3869 and STM3870 and STM3871) and (STM3864 and STM3865 and STM3866 and STM3867 and STM3868) and STM3872)

2. gamma butyrobetainyl CoA carnitine CoA transferase (CRNBTCT), EC 2.8.3.21
   L-Carnitine + gamma-butyrobetainyl-CoA <=> gamma-butyrobetaine + L-Carnitinyl-CoA  (cytosol)
   Genes: STM0072

3. carnitine CoA racemase (CRNCAR), EC 5.1.1
   L-Carnitinyl-CoA <=> D-carnitinyl-CoA  (cytosol)
   Genes: STM0070

4. crotonobetainyl CoA carnitine CoA transferase (CRNCBCT), EC 2.8.3.21
   L-Carnitine + crotonobetainyl-CoA <=> L-Carnitinyl-CoA + crotonobetaine  (cytosol)
   Genes: STM0072

5. Carnityl CoA dehydratse (CRNCDH), EC 4.2.1.149
   L-Carnitinyl-CoA <=> H2O + crotonobetainyl-CoA  (cytosol)
   Genes: STM0070

6. Crotonobetaine CoA Ligase (CTBTCAL2)
   ATP + Coenzyme-A + crotonobetaine => ADP + Phosphate + crotonobetainyl-CoA  (cytosol)
   Genes: STM0071

7. Carnitine CoA Ligase (CRNCAL2)
   ATP + Coenzyme-A + L-Carnitine => ADP + Phosphate + L-Carnitinyl-CoA  (cytosol)
   Genes: STM0071

8. D Carnitine CoA Ligase (CRNDCAL2)
   ATP + Coenzyme-A + D-Carnitine => ADP + Phosphate + D-carnitinyl-CoA  (cytosol)
   Genes: STM0071

9. cytochrome oxidase bo3 ubiquinol 8 4 protons  periplasm (CYTBO3_4pp)
   4 H [cytosol] + 0.5 O2 [cytosol] + Ubiquinol-8 [cytosol] => H2O [cytosol] + 4 H [periplasm] + Ubiquinone-8 [cytosol]
   Genes: STM0440 and STM0441 and STM0442 and STM0443

10. formate dehydrogenase quinone 8  periplasm (FDH4pp)
   2 H [cytosol] + Ubiquinone-8 [cytosol] + Formate [periplasm] => H [periplasm] + CO2 [periplasm] + Ubiquinol-8 [cytosol]
   Genes: (STM4035 and STM4036 and STM4037) or (STM1570 and STM1569 and STM1568)

11. glycerol 3 phosphate dehydrogenase ubiquinone 8 (G3PD5)
   Ubiquinone-8 + Glycerol-3-phosphate => Ubiquinol-8 + Dihydroxyacetone-phosphate  (cytosol)
   Genes: (STM2284 and STM2285 and STM2286) or STM3526

12. Glucose dehydrogenase ubiquinone 8 as acceptor  periplasm (GLCDpp)
   H2O [periplasm] + Ubiquinone-8 [cytosol] + D-Glucose [periplasm] => H [periplasm] + Ubiquinol-8 [cytosol] + D-Gluconate [periplasm]
   Genes: STM0861 or STM0169

13. D lactate dehydrogenase (LDH_D2)
   D-Lactate + Ubiquinone-8 => Pyruvate + Ubiquinol-8  (cytosol)
   Genes: STM2167

14. pyruvate oxidase (POX)
   H2O + Pyruvate + Ubiquinone-8 => CO2 + Acetate + Ubiquinol-8  (cytosol)
   Genes: STM0935

15. L Lactate dehydrogenase ubiquinone (L_LACD2), EC 1.1.2.3
   Ubiquinone-8 + L-Lactate => Pyruvate + Ubiquinol-8  (cytosol)
   Genes: STM3694

16. Nitrate reductase Ubiquinol 8  periplasm (NO3R1pp)
   2 H [cytosol] + Ubiquinol-8 [cytosol] + Nitrate [cytosol] => H2O [cytosol] + 2 H [periplasm] + Ubiquinone-8 [cytosol] + Nitrite [cytosol]
   Genes: (STM1580 and STM1579 and STM1578 and STM1577) or (STM1764 and STM1763 and STM1762 and STM1761)

17. nitrite Reductase NADH (NTRIR2x), EC 1.7.1.15, 1.7.1.4
   5 H + 3 Nicotinamide-adenine-dinucleotide--reduced + Nitrite => 2 H2O + 3 Nicotinamide-adenine-dinucleotide + Ammonium  (cytosol)
   Genes: STM3474 and STM3475

18. NAD transhydrogenase (NADTRHD), EC 1.6.1.1, 1.6.1.2, 1.6.1.3
   Nicotinamide-adenine-dinucleotide + Nicotinamide-adenine-dinucleotide-phosphate--reduced => Nicotinamide-adenine-dinucleotide--reduced + Nicotinamide-adenine-dinucleotide-phosphate  (cytosol)
   Genes: STM4126 or (STM1480 and STM1479)

19. NADH dehydrogenase menaquinone 8 0 protons (NADH10)
   H + Nicotinamide-adenine-dinucleotide--reduced + Menaquinone-8 => Nicotinamide-adenine-dinucleotide + Menaquinol-8  (cytosol)
   Genes: STM1211

20. Nitrate reductase Menaquinol 8  periplasm (NO3R2pp)
   2 H [cytosol] + Menaquinol-8 [cytosol] + Nitrate [cytosol] => H2O [cytosol] + 2 H [periplasm] + Menaquinone-8 [cytosol] + Nitrite [cytosol]
   Genes: (STM1580 and STM1579 and STM1578 and STM1577) or (STM1764 and STM1763 and STM1762 and STM1761)

21. Formate Dehydrogenase menaquinone 8  periplasm (FDH5pp)
   2 H [cytosol] + Menaquinone-8 [cytosol] + Formate [periplasm] => H [periplasm] + Menaquinol-8 [cytosol] + CO2 [periplasm]
   Genes: (STM1570 and STM1569 and STM1568) or (STM4035 and STM4036 and STM4037)

22. quinol monooxygenase menaquinol 8 (QMO3)
   2 O2 + Menaquinol-8 => 2 H + Menaquinone-8 + 2 Superoxide-anion  (cytosol)
   Genes: STM3180

23. glycerol 3 phosphate dehydrogenase menaquinone 8 (G3PD6)
   Menaquinone-8 + Glycerol-3-phosphate => Menaquinol-8 + Dihydroxyacetone-phosphate  (cytosol)
   Genes: STM2284 and STM2285 and STM2286

24. Trimethylamine N oxide reductase menaquinol 8  periplasm (TMAOR1pp)
   H [periplasm] + Menaquinol-8 [cytosol] + Trimethylamine-N-oxide [periplasm] => H2O [periplasm] + Menaquinone-8 [cytosol] + trimethylamine [periplasm]
   Genes: STM3823 and STM3822

25. L Lactate dehydrogenase menaquinone (L_LACD3), EC 1.1.2.3
   Menaquinone-8 + L-Lactate => Pyruvate + Menaquinol-8  (cytosol)
   Genes: STM3694

26. cytochrome oxidase bd menaquinol 8 2 protons  periplasm (CYTBD2pp)
   2 H [cytosol] + 0.5 O2 [cytosol] + Menaquinol-8 [cytosol] => H2O [cytosol] + 2 H [periplasm] + Menaquinone-8 [cytosol]
   Genes: STM1792 and STM1793

27. NADH dehydrogenase menaquinone 8 3 protons  periplasm (NADH17pp), EC 1.6.5.3
   4 H [cytosol] + Nicotinamide-adenine-dinucleotide--reduced [cytosol] + Menaquinone-8 [cytosol] => 3 H [periplasm] + Nicotinamide-adenine-dinucleotide [cytosol] + Menaquinol-8 [cytosol]
   Genes: STM2316.S and STM2317 and STM2318 and STM2319 and STM2320 and STM2321 and STM2322 and STM2323.S and STM2324 and STM2325 and STM2326 and STM2327 and STM2328

28. Tetrathionate Dehydrogenase menaquinone 8  periplasm (TETDHpp1)
   Menaquinol-8 [cytosol] + Tetrathionate [periplasm] => 2 H [periplasm] + Menaquinone-8 [cytosol] + 2 Thiosulfate [periplasm]
   Genes: STM1383 and STM1385 and STM1384

29. NADPH Quinone Reductase Menaquinone 8 (NADPHQR3)
   H + Nicotinamide-adenine-dinucleotide-phosphate--reduced + Menaquinone-8 => Nicotinamide-adenine-dinucleotide-phosphate + Menaquinol-8  (cytosol)
   Genes: STM3179

30. Thiosulfate Dehydrogenase menaquinone 8  periplasm (TSULDHpp1)
   2 H [periplasm] + Menaquinol-8 [cytosol] + Thiosulfate [periplasm] => 2 H [cytosol] + Menaquinone-8 [cytosol] + Sulfite [periplasm] + Hydrogen-sulfide [periplasm]
   Genes: STM2065 and STM2064 and STM2063

31. Hydrogenase menaquinone8 2 protons  periplasm (HYD2pp)
   2 H [cytosol] + Menaquinone-8 [cytosol] + H2 [cytosol] => 2 H [periplasm] + Menaquinol-8 [cytosol]
   Genes: (STM1786 and STM1787 and STM1788) or (STM3147 and STM3150) or (STM1538 and STM1539)

32. Dimethyl sulfoxide reductase Menaquinol 8 (DMSOR1)
   Menaquinol-8 [cytosol] + Dimethyl-sulfoxide [periplasm] => H2O [periplasm] + Menaquinone-8 [cytosol] + Dimethyl-sulfide [periplasm]
   Genes: (STM1499 and STM1498 and STM1497 and STM1496) or (STM0964 and STM0965 and STM0966) or (STM4305.S and STM4306 and STM4307) or (STM2528 and STM2530 and STM2529)

33. Trithionate Reductase (TTONR1pp)
   Menaquinol-8 [cytosol] + Trithionate [periplasm] => 4 H [cytosol] + Menaquinone-8 [cytosol] + Thiosulfate [periplasm] + Sulfite [periplasm]
   Genes: STM1383 and STM1384 and STM1385

34. Thiosulfate Dehydrogenase Demethylmenaquinol 8  periplasm (TSULDHpp2)
   2 H [periplasm] + 2-Demethylmenaquinol-8 [cytosol] + Thiosulfate [periplasm] => 2 H [cytosol] + Sulfite [periplasm] + 2-Demethylmenaquinone-8 [cytosol] + Hydrogen-sulfide [periplasm]
   Genes: STM2065 and STM2064 and STM2063

35. glycerol 3 phosphate dehydrogenase demethylmenaquinone 8 (G3PD7), EC 1.1.99.5
   2-Demethylmenaquinone-8 + Glycerol-3-phosphate => 2-Demethylmenaquinol-8 + Dihydroxyacetone-phosphate  (cytosol)
   Genes: STM2284 and STM2285 and STM2286

36. Trimethylamine N oxide reductase demethylmenaquinol 8  periplasm (TMAOR2pp)
   H [periplasm] + 2-Demethylmenaquinol-8 [cytosol] + Trimethylamine-N-oxide [periplasm] => H2O [periplasm] + 2-Demethylmenaquinone-8 [cytosol] + trimethylamine [periplasm]
   Genes: STM3823 and STM3822

37. NADH dehydrogenase demethylmenaquinone 8 3 protons  periplasm (NADH18pp), EC 1.6.5.3
   4 H [cytosol] + Nicotinamide-adenine-dinucleotide--reduced [cytosol] + 2-Demethylmenaquinone-8 [cytosol] => 3 H [periplasm] + Nicotinamide-adenine-dinucleotide [cytosol] + 2-Demethylmenaquinol-8 [cytosol]
   Genes: STM2316.S and STM2317 and STM2318 and STM2319 and STM2320 and STM2321 and STM2322 and STM2323.S and STM2324 and STM2325 and STM2326 and STM2327 and STM2328

38. Tetrathionate Dehydrogenase Demethylmenaquinol 8 periplasm (TETDHpp2)
   2-Demethylmenaquinol-8 [cytosol] + Tetrathionate [periplasm] => 2 H [periplasm] + 2 Thiosulfate [periplasm] + 2-Demethylmenaquinone-8 [cytosol]
   Genes: STM1383 and STM1385 and STM1384

39. NADH dehydrogenase demethylmenaquinone 8 0 protons (NADH9)
   H + Nicotinamide-adenine-dinucleotide--reduced + 2-Demethylmenaquinone-8 => Nicotinamide-adenine-dinucleotide + 2-Demethylmenaquinol-8  (cytosol)
   Genes: STM1211

40. Dimethyl sulfoxide reductase Demethylmenaquinol 8 (DMSOR2)
   2-Demethylmenaquinol-8 [cytosol] + Dimethyl-sulfoxide [periplasm] => H2O [periplasm] + Dimethyl-sulfide [periplasm] + 2-Demethylmenaquinone-8 [cytosol]
   Genes: (STM0964 and STM0965 and STM0966) or (STM4305.S and STM4306 and STM4307) or (STM2528 and STM2530 and STM2529)

41. NADPH Quinone Reductase 2 Demethylmenaquinone 8 (NADPHQR4)
   H + Nicotinamide-adenine-dinucleotide-phosphate--reduced + 2-Demethylmenaquinone-8 => Nicotinamide-adenine-dinucleotide-phosphate + 2-Demethylmenaquinol-8  (cytosol)
   Genes: STM3179

42. NAD P transhydrogenase periplasm (THD2pp), EC 1.6.1.1
   2 H [periplasm] + Nicotinamide-adenine-dinucleotide--reduced [cytosol] + Nicotinamide-adenine-dinucleotide-phosphate [cytosol] => 2 H [cytosol] + Nicotinamide-adenine-dinucleotide [cytosol] + Nicotinamide-adenine-dinucleotide-phosphate--reduced [cytosol]
   Genes: STM1480 and STM1479

43. NADPH Quinone Reductase Ubiquinone 8 (NADPHQR2)
   H + Nicotinamide-adenine-dinucleotide-phosphate--reduced + Ubiquinone-8 => Nicotinamide-adenine-dinucleotide-phosphate + Ubiquinol-8  (cytosol)
   Genes: STM3179

44. thioredoxin reductase NADPH (TRDR), EC 1.6.4.5, 1.8.1.9
   H + Nicotinamide-adenine-dinucleotide-phosphate--reduced + Oxidized-thioredoxin => Nicotinamide-adenine-dinucleotide-phosphate + Reduced-thioredoxin  (cytosol)
   Genes: (STM3915 and (STM0958 and STM0958)) or STM2649

45. Hydrogenase Demethylmenaquinone 8 2 protons  periplasm (HYD3pp), EC 1.18.99.1
   2 H [cytosol] + H2 [cytosol] + 2-Demethylmenaquinone-8 [cytosol] => 2 H [periplasm] + 2-Demethylmenaquinol-8 [cytosol]
   Genes: (STM1786 and STM1787 and STM1788) or (STM3147 and STM3150) or (STM1538 and STM1539)

46. Thiosulfate Dehydrogenase ubiquinone 8  periplasm (TSULDHpp3)
   2 H [periplasm] + Ubiquinol-8 [cytosol] + Thiosulfate [periplasm] => 2 H [cytosol] + Ubiquinone-8 [cytosol] + Sulfite [periplasm] + Hydrogen-sulfide [periplasm]
   Genes: STM2065 and STM2064 and STM2063

47. NADH dehydrogenase ubiquinone 8 3 protons  periplasm (NADH16pp), EC 1.6.5.3
   4 H [cytosol] + Nicotinamide-adenine-dinucleotide--reduced [cytosol] + Ubiquinone-8 [cytosol] => 3 H [periplasm] + Nicotinamide-adenine-dinucleotide [cytosol] + Ubiquinol-8 [cytosol]
   Genes: STM2316.S and STM2317 and STM2318 and STM2319 and STM2320 and STM2321 and STM2322 and STM2323.S and STM2324 and STM2325 and STM2326 and STM2327 and STM2328

48. NADH dehydrogenase ubiquinone 8 (NADH5)
   H + Nicotinamide-adenine-dinucleotide--reduced + Ubiquinone-8 => Nicotinamide-adenine-dinucleotide + Ubiquinol-8  (cytosol)
   Genes: STM1211

49. polyphosphate kinase (PPK2r)
   ATP + Diphosphate <=> ADP + Inorganic-triphosphate  (cytosol)
   Genes: STM2501

50. polyphosphate kinase (PPKr)
   Phosphate + ATP => ADP + Diphosphate  (cytosol)
   Genes: STM2501

51. quinol monooxygenase Ubiquinol 8 (QMO2)
   2 O2 + Ubiquinol-8 => 2 H + Ubiquinone-8 + 2 Superoxide-anion  (cytosol)
   Genes: STM3180

52. succinate dehydrogenase irreversible (SUCDi)
   Ubiquinone-8 + Succinate => Fumarate + Ubiquinol-8  (cytosol)
   Genes: STM0732 and STM0733 and STM0734 and STM0735

53. cytochrome oxidase bd ubiquinol 8 2 protons  periplasm (CYTBDpp)
   2 H [cytosol] + 0.5 O2 [cytosol] + Ubiquinol-8 [cytosol] => H2O [cytosol] + 2 H [periplasm] + Ubiquinone-8 [cytosol]
   Genes: (STM1792 and STM1793) or (STM0740 and STM0741)

54. Tetrathionate Dehydrogenase ubiquinone 8  periplasm (TETDHpp3)
   Ubiquinol-8 [cytosol] + Tetrathionate [periplasm] => 2 H [periplasm] + Ubiquinone-8 [cytosol] + 2 Thiosulfate [periplasm]
   Genes: STM1383 and STM1385 and STM1384

55. hydrogenase ubiquinone 8 2 protons  periplasm (HYD1pp)
   2 H [cytosol] + Ubiquinone-8 [cytosol] + H2 [cytosol] => 2 H [periplasm] + Ubiquinol-8 [cytosol]
   Genes: (STM1786 and STM1787 and STM1788) or (STM3147 and STM3150) or (STM2847 and STM2848 and STM2849 and STM2850 and STM2851 and STM2852) or (STM1538 and STM1539)

56. Trithionate Reductase (TTONR2pp)
   Ubiquinol-8 [cytosol] + Trithionate [extracellular space] => 4 H [cytosol] + Ubiquinone-8 [cytosol] + Sulfite [extracellular space] + Thiosulfate [extracellular space]
   Genes: STM1383 and STM1384 and STM1385